B_wexlerae (DriesClose/Validation-PaRMMoSaHN): EXC-STARCH-N27
Organism: an organism or community that the file does not name
14 reactions and 34 genes.

1. ATP phosphohydrolase (protein-secreting) (rxn00062_c0), EC 7.1.2.2, 3.6.3.14
   H2O + ATP -> Phosphate + H+ + ADP  (cytosol)
   Genes: ((KMAKEL_06600 or KMAKEL_11590) and (KMAKEL_06610 or KMAKEL_09005 or KMAKEL_11580)) or KMAKEL_00360 or KMAKEL_00365 or KMAKEL_01785 or KMAKEL_03635 or KMAKEL_03825 or KMAKEL_05075 or KMAKEL_05205 or KMAKEL_10605 or KMAKEL_10610 or KMAKEL_11285 or KMAKEL_11385 or KMAKEL_12725 or KMAKEL_14050 or KMAKEL_14275 or KMAKEL_14280 or KMAKEL_17835 or KMAKEL_17840 or KMAKEL_17950 or KMAKEL_18135 or KMAKEL_18150 or KMAKEL_18790 or KMAKEL_18795 or KMAKEL_19670

2. ATP phosphohydrolase (disaccharide-importing) (rxn05608_c0), EC 3.6.3.18, 7.5.2.2
   H2O [cytosol] + ATP [cytosol] + Amylotriose [extracellular space] -> Phosphate [cytosol] + H+ [cytosol] + ADP [cytosol] + Amylotriose [cytosol]
   Genes: KMAKEL_05075 or KMAKEL_18135 or KMAKEL_18150

3. alpha-amylase (rxn09952_c0), EC 3.2.1.1
   Starch <-> Dextrin  (cytosol)
   Genes: KMAKEL_03100 or KMAKEL_03110 or KMAKEL_13490 or KMAKEL_15695

4. alpha or beta glcosidase (acting on maltotridecaose) (rxn90034_c0), EC 3.2.1.1
   6 H2O + Maltotridecaose-e0 -> D-Glucose + 6 Maltose  (extracellular space)
   Genes: KMAKEL_03100 or KMAKEL_03110 or KMAKEL_13490 or KMAKEL_15695

5. Maltose-ABC transport (rxn05170_c0), EC 3.6.3.18, 3.6.3.19, 3.A.1.1.-
   H2O [cytosol] + ATP [cytosol] + Maltose [extracellular space] -> Phosphate [cytosol] + H+ [cytosol] + Maltose [cytosol] + ADP [cytosol]
   Genes: KMAKEL_05075 or KMAKEL_12040 or KMAKEL_13625 or KMAKEL_18135 or KMAKEL_18150

6. alpha or beta glcosidase (acting on maltooctaose) (rxn90035_c0), EC 3.2.1.1
   3 H2O + Maltooctaose-e0 -> 4 Maltose  (extracellular space)
   Genes: KMAKEL_03100 or KMAKEL_03110 or KMAKEL_13490 or KMAKEL_15695

7. alpha or beta glcosidase (acting on maltohexose) (rxn90036_c0), EC 3.2.1.1
   2 H2O + Maltohexaose-e0 -> 3 Maltose  (extracellular space)
   Genes: KMAKEL_03100 or KMAKEL_03110 or KMAKEL_13490 or KMAKEL_15695

8. alpha or beta glcosidase (acting on maltoundecaose) (rxn90037_c0), EC 3.2.1.1
   5 H2O + Maltoundecaose-e0 -> D-Glucose + 5 Maltose  (extracellular space)
   Genes: KMAKEL_03100 or KMAKEL_03110 or KMAKEL_13490 or KMAKEL_15695

9. gamma-amylase (exo, acting on n=27 starch) (rxn90038_c0), EC 3.2.1.3
   26 H2O + starch (n=27, 3xalpha1-6, 23xalpha1-4)-e0 -> 27 D-Glucose  (extracellular space)

10. gamma-amylase (exo, acting on maltotridecaose) (rxn90039_c0), EC 3.2.1.3
   12 H2O + Maltotridecaose-e0 -> 13 D-Glucose  (extracellular space)

11. gamma-amylase (exo, acting on Maltoundecaose) (rxn90040_c0), EC 3.2.1.3
   10 H2O + Maltoundecaose-e0 -> 11 D-Glucose  (extracellular space)

12. gamma-amylase (exo, acting on Maltooctaose) (rxn90041_c0), EC 3.2.1.3
   7 H2O + Maltooctaose-e0 -> 8 D-Glucose  (extracellular space)

13. gamma-amylase (exo, acting on Maltohexaose) (rxn90042_c0), EC 3.2.1.3
   5 H2O + Maltohexaose-e0 -> 6 D-Glucose  (extracellular space)

14. gamma-amylase (exo, acting on n=19 starch) (rxn90045_c0), EC 3.2.1.3
   18 H2O + starch (n=19, 3xalpha1-6, 15xalpha1-4)-e0 -> 19 D-Glucose  (extracellular space)

Genes: KMAKEL_06600, KMAKEL_11590, KMAKEL_06610, KMAKEL_09005, KMAKEL_11580, KMAKEL_00360, KMAKEL_00365, KMAKEL_01785, KMAKEL_03635, KMAKEL_03825, KMAKEL_05075, KMAKEL_05205, KMAKEL_10605, KMAKEL_10610, KMAKEL_11285, KMAKEL_11385, KMAKEL_12725, KMAKEL_14050, KMAKEL_14275, KMAKEL_14280, KMAKEL_17835, KMAKEL_17840, KMAKEL_17950, KMAKEL_18135, KMAKEL_18150, KMAKEL_18790, KMAKEL_18795, KMAKEL_19670, KMAKEL_12040, KMAKEL_13625, KMAKEL_03100, KMAKEL_03110, KMAKEL_13490, KMAKEL_15695